A KEGG organism pathway
Organism: Shewanella inventionis (Prokaryotes > Bacteria > other Gammaproteobacteria > Shewanella) (part 1 of 2)
Genes are placed on KEGG's reference pathway by orthology. The organism may not use every step.

Reaction sequence 1:
Step 1: beta-D-Glucose 6-phosphate <=> D-Glucono-1,5-lactone 6-phosphate. beta-D-Glucose 6-phosphate + NADP+ <=> D-Glucono-1,5-lactone 6-phosphate + NADPH + H+ (R02736, EC 1.1.1.363, 1.1.1.49). Catalysed by glucose-6-phosphate 1-dehydrogenase: zwf (K8B83_11930). Alternatively: beta-D-Glucose 6-phosphate + NAD+ <=> D-Glucono-1,5-lactone 6-phosphate + NADH + H+ (R10907, EC 1.1.1.363). Catalysed by glucose-6-phosphate 1-dehydrogenase: zwf.
Step 2: D-Glucono-1,5-lactone 6-phosphate <=> 6-Phospho-D-gluconate. D-Glucono-1,5-lactone 6-phosphate + H2O <=> 6-Phospho-D-gluconate (R02035, EC 3.1.1.31). Catalysed by 6-phosphogluconolactonase: pgl (K8B83_11935).
Step 3: 6-Phospho-D-gluconate <=> D-Ribulose 5-phosphate. 6-Phospho-D-gluconate + NADP+ <=> D-Ribulose 5-phosphate + CO2 + NADPH + H+ (R01528, EC 1.1.1.44). Catalysed by 6-phosphogluconate dehydrogenase: gndA (K8B83_16920). Alternatively: 6-Phospho-D-gluconate + NAD+ <=> D-Ribulose 5-phosphate + CO2 + NADH + H+ (R10221, EC 1.1.1.343). Catalysed by 6-phosphogluconate dehydrogenase: gndA.
Step 4: D-Ribulose 5-phosphate <=> D-Xylulose 5-phosphate (R01529, EC 5.1.3.1). Catalysed by ribulose-phosphate 3-epimerase: rpe (K8B83_00025).
Step 5: From the product of step 3: D-Ribulose 5-phosphate <=> D-Ribose 5-phosphate. D-Ribose 5-phosphate <=> D-Ribulose 5-phosphate (R01056, EC 5.3.1.6). Catalysed by ribose 5-phosphate isomerase A: rpiA (K8B83_06875).
Step 6: D-Ribose 5-phosphate + D-Xylulose 5-phosphate <=> Sedoheptulose 7-phosphate + D-Glyceraldehyde 3-phosphate. Sedoheptulose 7-phosphate + D-Glyceraldehyde 3-phosphate <=> D-Ribose 5-phosphate + D-Xylulose 5-phosphate (R01641, EC 2.2.1.1). Catalysed by transketolase: tkt (K8B83_19645).
Step 7: Sedoheptulose 7-phosphate + D-Glyceraldehyde 3-phosphate <=> D-Erythrose 4-phosphate + D-Fructose 6-phosphate (R08575, EC 2.2.1.2). Catalysed by transaldolase: tal (K8B83_18025).
Step 8: D-Erythrose 4-phosphate + D-Xylulose 5-phosphate <=> D-Fructose 6-phosphate + D-Glyceraldehyde 3-phosphate. D-Fructose 6-phosphate + D-Glyceraldehyde 3-phosphate <=> D-Erythrose 4-phosphate + D-Xylulose 5-phosphate (R01067, EC 2.2.1.1). Catalysed by transketolase: tkt.
Step 9: D-Fructose 6-phosphate <=> alpha-D-Glucose 6-phosphate. alpha-D-Glucose 6-phosphate <=> D-Fructose 6-phosphate (R13199, EC 5.3.1.9). Catalysed by glucose-6-phosphate isomerase: pgi (K8B83_18030).
Step 10: alpha-D-Glucose 6-phosphate <=> beta-D-Glucose 6-phosphate (R02739, EC 5.1.3.15, 5.3.1.9). Catalysed by glucose-6-phosphate 1-epimerase: K8B83_11460; glucose-6-phosphate isomerase: pgi.

Reaction sequence 2:
Step 1: Oxaloacetate + Propanoyl-CoA <=> 2-Methylcitrate. 2-Methylcitrate + CoA <=> Propanoyl-CoA + Oxaloacetate + H2O (R00931, EC 2.3.3.5). Catalysed by 2-methylcitrate synthase: prpC (K8B83_11750).
Step 2: 2-Methylcitrate <=> 2-Methyl-trans-aconitate. 2-Methylcitrate <=> 2-Methyl-trans-aconitate + H2O (R11263, EC 4.2.1.117). Catalysed by 2-methylcitrate dehydratase (2-methyl-trans-aconitate forming): acnD (K8B83_11755).
Step 3: 2-Methyl-trans-aconitate <=> (Z)-But-2-ene-1,2,3-tricarboxylate (R11264, EC 5.3.3.-). Catalysed by 2-methylaconitate isomerase: prpF (K8B83_11760).
Step 4: (Z)-But-2-ene-1,2,3-tricarboxylate <=> (2S,3R)-3-Hydroxybutane-1,2,3-tricarboxylate. (2S,3R)-3-Hydroxybutane-1,2,3-tricarboxylate <=> (Z)-But-2-ene-1,2,3-tricarboxylate + H2O (R04425, EC 4.2.1.99). Catalysed by aconitate hydratase 2 / 2-methylisocitrate dehydratase: acnB (K8B83_04090); aconitate hydratase A / 2-methylisocitrate dehydratase: acnA (K8B83_17365).
Step 5: (2S,3R)-3-Hydroxybutane-1,2,3-tricarboxylate <=> Succinate. (2S,3R)-3-Hydroxybutane-1,2,3-tricarboxylate <=> Pyruvate + Succinate (R00409, EC 4.1.3.30). Catalysed by isocitrate/methylisocitrate lyase: K8B83_06225, aceA (K8B83_08680); methylisocitrate lyase: prpB (K8B83_11745).
Step 6: Succinate <=> Fumarate. Quinone + Succinate <=> Hydroquinone + Fumarate (R02164, EC 1.3.5.1). Catalysed by succinate dehydrogenase flavoprotein subunit: K8B83_20965; succinate dehydrogenase flavoprotein subunit: sdhA (K8B83_11270); succinate dehydrogenase iron-sulfur subunit: K8B83_11275; succinate dehydrogenase cytochrome b subunit: sdhC (K8B83_11260); succinate dehydrogenase membrane anchor subunit: sdhD (K8B83_11265); succinate dehydrogenase iron-sulfur subunit: K8B83_20960; succinate dehydrogenase subunit C: K8B83_20970.
Step 7: Fumarate <=> (S)-Malate. (S)-Malate <=> Fumarate + H2O (R01082, EC 4.2.1.2). Catalysed by fumarate hydratase, class I: K8B83_13350; fumarate hydratase, class II: aspA (K8B83_17370).
Step 8: (S)-Malate <=> Oxaloacetate. (S)-Malate + NAD+ <=> Oxaloacetate + NADH + H+ (R00342, EC 1.1.1.37). Catalysed by malate dehydrogenase: mdh (K8B83_06040).

Reaction sequence 3:
Step 1: beta-D-Glucose 6-phosphate <=> D-Glucono-1,5-lactone 6-phosphate. Reaction R02736 (zwf), as in step 1 of reaction sequence 1.
Step 2: D-Glucono-1,5-lactone 6-phosphate <=> 6-Phospho-D-gluconate. Reaction R02035 (pgl), as in step 2 of reaction sequence 1.
Step 3: 6-Phospho-D-gluconate <=> 2-Dehydro-3-deoxy-6-phospho-D-gluconate. 6-Phospho-D-gluconate <=> 2-Dehydro-3-deoxy-6-phospho-D-gluconate + H2O (R02036, EC 4.2.1.12). Catalysed by phosphogluconate dehydratase: edd (K8B83_11940).
Step 4: 2-Dehydro-3-deoxy-6-phospho-D-gluconate <=> D-Glyceraldehyde 3-phosphate + Pyruvate (R05605, EC 4.1.2.14). Catalysed by 2-dehydro-3-deoxyphosphogluconate aldolase / (4S)-4-hydroxy-2-oxoglutarate aldolase: K8B83_11945, K8B83_13165.

Reaction sequence 4:
Step 1: Sulfate <=> Adenylyl sulfate. ATP + Sulfate <=> Diphosphate + Adenylyl sulfate (R00529, EC 2.7.7.4). Catalysed by sulfate adenylyltransferase subunit 1: cysN (K8B83_19875); sulfate adenylyltransferase subunit 2: cysD (K8B83_19880).
Step 2: Adenylyl sulfate <=> 3'-Phosphoadenylyl sulfate. ATP + Adenylyl sulfate <=> ADP + 3'-Phosphoadenylyl sulfate (R00509, EC 2.7.1.25). Catalysed by adenylylsulfate kinase: cysC (K8B83_19865).
Step 3: 3'-Phosphoadenylyl sulfate <=> Sulfite. Thioredoxin + 3'-Phosphoadenylyl sulfate <=> Thioredoxin disulfide + Sulfite + Adenosine 3',5'-bisphosphate (R02021, EC 1.8.4.8). Catalysed by phosphoadenosine phosphosulfate reductase: K8B83_19900.
Step 4: Sulfite <=> Hydrogen sulfide. Hydrogen sulfide + 3 NADP+ + 3 H2O <=> Sulfite + 3 NADPH + 3 H+ (R00858, EC 1.8.1.2). Catalysed by sulfite reductase (NADPH) flavoprotein alpha-component: K8B83_19910; sulfite reductase (NADPH) hemoprotein beta-component: cysI (K8B83_19905).

Reaction sequence 5:
Step 1: Nitrate => Nitrite. Nitrite + Acceptor + H2O <=> Nitrate + Reduced acceptor (R00798, EC 1.7.99.-). Catalysed by nitrate reductase / nitrite oxidoreductase, alpha subunit: K8B83_13040; nitrate reductase / nitrite oxidoreductase, beta subunit: narH (K8B83_13035); assimilatory nitrate reductase catalytic subunit: K8B83_15280; nitrate reductase gamma subunit: narI (K8B83_13025); nitrate reductase (cytochrome): napA (K8B83_15830), napA (K8B83_20455); nitrate reductase (cytochrome), electron transfer subunit: K8B83_15825, K8B83_20470. Alternatively: Nitrate + Hydroquinone <=> Nitrite + Quinone + H2O (R09497, EC 1.7.5.1). Catalysed by nitrate reductase / nitrite oxidoreductase, alpha subunit: K8B83_13040; nitrate reductase / nitrite oxidoreductase, beta subunit: narH; nitrate reductase gamma subunit: narI. Alternatively: 2 Ferrocytochrome + Nitrate <=> 2 Ferricytochrome + Nitrite + H2O (R03071, EC 1.9.6.1). Catalysed by nitrate reductase (cytochrome): napA.
Step 2: Nitrite <=> Ammonia. Ammonia + 3 NAD+ + 2 H2O <=> Nitrite + 3 NADH + 3 H+ (R00787, EC 1.7.1.15). Catalysed by nitrite reductase (NADH) large subunit: nirB (K8B83_15260); nitrite reductase (NADH) small subunit: nirD (K8B83_15255). Alternatively: Ammonia + 2 H2O + 6 Ferricytochrome c <=> Nitrite + 6 Ferrocytochrome c + 6 H+ (R05712, EC 1.7.2.2). Catalysed by nitrite reductase (cytochrome c-552): K8B83_18715, nrfA (K8B83_19765).

Reaction sequence 6:
Step 1: Acetyl-CoA <=> Acetyl phosphate. Acetyl-CoA + Orthophosphate <=> CoA + Acetyl phosphate (R00230, EC 2.3.1.8). Catalysed by phosphate acetyltransferase: pta (K8B83_10460).
Step 2: Acetyl phosphate <=> Acetate. ATP + Acetate <=> ADP + Acetyl phosphate (R00315, EC 2.7.2.1). Catalysed by acetate kinase: ackA (K8B83_10465).

Reaction sequence 7 (genes listed for only part of it):
Step 1: CO2 + D-Ribulose 1,5-bisphosphate <=> 3-Phospho-D-glycerate. Reaction R00024. No gene is listed for this step.
Step 2: 3-Phospho-D-glycerate <=> 3-Phospho-D-glyceroyl phosphate. ATP + 3-Phospho-D-glycerate <=> ADP + 3-Phospho-D-glyceroyl phosphate (R01512, EC 2.7.2.3). Catalysed by phosphoglycerate kinase: K8B83_19635.
Step 3: 3-Phospho-D-glyceroyl phosphate <=> D-Glyceraldehyde 3-phosphate. D-Glyceraldehyde 3-phosphate + Orthophosphate + NAD+ <=> 3-Phospho-D-glyceroyl phosphate + NADH + H+ (R01061, EC 1.2.1.12). Catalysed by glyceraldehyde 3-phosphate dehydrogenase (phosphorylating): gap (K8B83_12150), K8B83_12160.
Step 4: D-Glyceraldehyde 3-phosphate <=> Glycerone phosphate (R01015, EC 5.3.1.1). Catalysed by triosephosphate isomerase (TIM): tpiA (K8B83_07555).
Step 5: D-Glyceraldehyde 3-phosphate + Glycerone phosphate <=> D-Fructose 1,6-bisphosphate. D-Fructose 1,6-bisphosphate <=> Glycerone phosphate + D-Glyceraldehyde 3-phosphate (R01068, EC 4.1.2.13). Catalysed by fructose-bisphosphate aldolase, class II: fba (K8B83_19630).
Step 6: D-Fructose 1,6-bisphosphate <=> D-Fructose 6-phosphate. D-Fructose 1,6-bisphosphate + H2O <=> D-Fructose 6-phosphate + Orthophosphate (R00762, EC 3.1.3.11). Catalysed by fructose-1,6-bisphosphatase I: K8B83_20610.
Step 7: D-Fructose 6-phosphate + D-Glyceraldehyde 3-phosphate <=> D-Erythrose 4-phosphate + D-Xylulose 5-phosphate. Reaction R01067 (tkt), as in step 8 of reaction sequence 1.
Step 8: D-Erythrose 4-phosphate + Glycerone phosphate <=> Sedoheptulose 1,7-bisphosphate. Sedoheptulose 1,7-bisphosphate <=> Glycerone phosphate + D-Erythrose 4-phosphate (R01829, EC 4.1.2.13). Catalysed by fructose-bisphosphate aldolase, class II: fba.
Step 9: From the product of step 7: D-Erythrose 4-phosphate + D-Fructose 6-phosphate <=> Sedoheptulose 7-phosphate + D-Glyceraldehyde 3-phosphate. Reaction R08575 (tal), as in step 7 of reaction sequence 1.
Step 10: From the product of step 8: Sedoheptulose 1,7-bisphosphate <=> Sedoheptulose 7-phosphate. Reaction R01845. No gene is listed for this step.
Step 11: Sedoheptulose 7-phosphate + D-Glyceraldehyde 3-phosphate <=> D-Ribose 5-phosphate + D-Xylulose 5-phosphate. Reaction R01641 (tkt), as in step 6 of reaction sequence 1.
Step 12: D-Ribose 5-phosphate <=> D-Ribulose 5-phosphate. Reaction R01056 (rpiA), as in step 5 of reaction sequence 1.
Step 13: From the product of step 11: D-Xylulose 5-phosphate <=> D-Ribulose 5-phosphate. Reaction R01529 (rpe), as in step 4 of reaction sequence 1.
Step 14: D-Ribulose 5-phosphate <=> D-Ribulose 1,5-bisphosphate. ATP + D-Ribulose 5-phosphate <=> ADP + D-Ribulose 1,5-bisphosphate (R01523, EC 2.7.1.19). Catalysed by phosphoribulokinase: K8B83_05830.

Reaction sequence 8 (genes listed for only part of it):
Step 1: Acetyl-CoA <=> Pyruvate. Reaction R01196 or R10866. No gene is listed for this step.
Step 2: Pyruvate <=> Phosphoenolpyruvate. ATP + Pyruvate + H2O <=> AMP + Phosphoenolpyruvate + Orthophosphate (R00199, EC 2.7.9.2). Catalysed by pyruvate, water dikinase: ppsA (K8B83_11505).
Step 3: Phosphoenolpyruvate <=> Oxaloacetate. Orthophosphate + Oxaloacetate <=> H2O + Phosphoenolpyruvate + CO2 (R00345, EC 4.1.1.31). Catalysed by phosphoenolpyruvate carboxylase: ppc (K8B83_03200).
Step 4: Oxaloacetate <=> (S)-Malate. Reaction R00342 (mdh), as in step 8 of reaction sequence 2.
Step 5: (S)-Malate <=> Fumarate. Reaction R01082 (K8B83_13350, aspA), as in step 7 of reaction sequence 2.
Step 6: Fumarate <=> Succinate. Reaction R02164 (K8B83_20965, sdhA, K8B83_11275, sdhC, sdhD, K8B83_20960, K8B83_20970), as in step 6 of reaction sequence 2.
Step 7: Succinate <=> Succinyl-CoA. ATP + Succinate + CoA <=> ADP + Orthophosphate + Succinyl-CoA (R00405, EC 6.2.1.5). Catalysed by succinyl-CoA synthetase alpha subunit: sucD (K8B83_11295); succinyl-CoA synthetase beta subunit: sucC (K8B83_11290).
Step 8: Succinyl-CoA <=> 2-Oxoglutarate. Reaction R01197. No gene is listed for this step.
Step 9: 2-Oxoglutarate <=> Isocitrate. Isocitrate + NADP+ <=> 2-Oxoglutarate + CO2 + NADPH + H+ (R00267, EC 1.1.1.42). Catalysed by isocitrate dehydrogenase: K8B83_13945.
Step 10: Isocitrate <=> cis-Aconitate. Isocitrate <=> cis-Aconitate + H2O (R01900, EC 4.2.1.3). Catalysed by aconitate hydratase: acnA; aconitate hydratase 2 / 2-methylisocitrate dehydratase: acnB.
Step 11: cis-Aconitate <=> Citrate. Citrate <=> cis-Aconitate + H2O (R01325, EC 4.2.1.3). Catalysed by aconitate hydratase: acnA; aconitate hydratase 2 / 2-methylisocitrate dehydratase: acnB.
Step 12: Citrate <=> (3S)-Citryl-CoA. Reaction R01322. No gene is listed for this step.
Step 13: (3S)-Citryl-CoA <=> Oxaloacetate + Acetyl-CoA. Reaction R00354. No gene is listed for this step.

Reaction sequence 9 (genes listed for only part of it):
Step 1: Glycine <=> L-Serine. 5,10-Methylenetetrahydrofolate + Glycine + H2O <=> Tetrahydrofolate + L-Serine (R00945, EC 2.1.2.1). Catalysed by glycine hydroxymethyltransferase: K8B83_08255.
Step 2: L-Serine <=> Hydroxypyruvate. L-Serine + Glyoxylate <=> Hydroxypyruvate + Glycine (R00588, EC 2.6.1.45). Catalysed by alanine-glyoxylate transaminase / serine-glyoxylate transaminase / serine-pyruvate transaminase: K8B83_21165.
Step 3: Hydroxypyruvate <=> D-Glycerate. D-Glycerate + NAD+ <=> Hydroxypyruvate + NADH + H+ (R01388, EC 1.1.1.29). Catalysed by glycerate dehydrogenase: K8B83_19015.
Step 4: D-Glycerate <=> 2-Phospho-D-glycerate. D-Glycerate + ATP <=> 2-Phospho-D-glycerate + ADP (R08572, EC 2.7.1.165). Catalysed by glycerate 2-kinase: K8B83_16240.
Step 5: 2-Phospho-D-glycerate <=> Phosphoenolpyruvate. 2-Phospho-D-glycerate <=> Phosphoenolpyruvate + H2O (R00658, EC 4.2.1.11). Catalysed by enolase 1/2/3: eno (K8B83_08350).
Step 6: Phosphoenolpyruvate <=> Oxaloacetate. Reaction R00345 (ppc), as in step 3 of reaction sequence 8.
Step 7: Oxaloacetate <=> (S)-Malate. Reaction R00342 (mdh), as in step 8 of reaction sequence 2.
Step 8: (S)-Malate <=> L-Malyl-CoA. Reaction R01256. No gene is listed for this step.
Step 9: L-Malyl-CoA <=> Glyoxylate. Reaction R00473. No gene is listed for this step.
Step 10: Glyoxylate <=> Glycine. Reaction R00588 (K8B83_21165), as in step 2 of reaction sequence 9.

Further reactions:
- 3-Hydroxypropionyl-CoA <=> Propenoyl-CoA. 3-Hydroxypropionyl-CoA <=> Propenoyl-CoA + H2O (R03045, EC 4.2.1.17). Catalysed by 3-hydroxyacyl-CoA dehydrogenase / enoyl-CoA hydratase / 3-hydroxybutyryl-CoA epimerase: fadJ (K8B83_16585); 3-hydroxyacyl-CoA dehydrogenase / enoyl-CoA hydratase / 3-hydroxybutyryl-CoA epimerase / enoyl-CoA isomerase: fadB (K8B83_02245).
- Propenoyl-CoA <=> Propanoyl-CoA. Propanoyl-CoA + NADP+ <=> Propenoyl-CoA + NADPH + H+ (R00919, EC 1.3.1.-). Catalysed by acrylyl-CoA reductase (NADPH): K8B83_06445.
- Crotonoyl-CoA <=> (S)-3-Hydroxybutanoyl-CoA. (S)-3-Hydroxybutanoyl-CoA <=> Crotonoyl-CoA + H2O (R03026, EC 4.2.1.17). Catalysed by 3-hydroxyacyl-CoA dehydrogenase / enoyl-CoA hydratase / 3-hydroxybutyryl-CoA epimerase: fadJ; 3-hydroxyacyl-CoA dehydrogenase / enoyl-CoA hydratase / 3-hydroxybutyryl-CoA epimerase / enoyl-CoA isomerase: fadB.
- (S)-3-Hydroxybutanoyl-CoA <=> Acetoacetyl-CoA. (S)-3-Hydroxybutanoyl-CoA + NAD+ <=> Acetoacetyl-CoA + NADH + H+ (R01975, EC 1.1.1.35). Catalysed by 3-hydroxyacyl-CoA dehydrogenase / enoyl-CoA hydratase / 3-hydroxybutyryl-CoA epimerase: fadJ; 3-hydroxyacyl-CoA dehydrogenase / enoyl-CoA hydratase / 3-hydroxybutyryl-CoA epimerase / enoyl-CoA isomerase: fadB.
- Acetoacetyl-CoA <=> Acetyl-CoA. 2 Acetyl-CoA <=> CoA + Acetoacetyl-CoA (R00238, EC 2.3.1.16, 2.3.1.9). Catalysed by acetyl-CoA C-acetyltransferase: K8B83_09845, K8B83_12560; acetyl-CoA acyltransferase: K8B83_12560, fadA (K8B83_02240), fadI (K8B83_16590).
- Acetaldehyde <=> Acetyl-CoA. Acetaldehyde + CoA + NAD+ <=> Acetyl-CoA + NADH + H+ (R00228, EC 1.2.1.10). Catalysed by acetaldehyde dehydrogenase / alcohol dehydrogenase: adhE (K8B83_11960).
- Oxaloacetate + Acetyl-CoA <=> Citrate. Citrate + CoA <=> Acetyl-CoA + H2O + Oxaloacetate (R00351, EC 2.3.3.1, 2.3.3.5). Catalysed by citrate synthase: K8B83_11255; 2-methylcitrate synthase: prpC.
- Isocitrate <=> Oxalosuccinate. Isocitrate + NADP+ <=> Oxalosuccinate + NADPH + H+ (R01899, EC 1.1.1.42). Catalysed by isocitrate dehydrogenase: K8B83_13945.
- Oxalosuccinate <=> 2-Oxoglutarate. Oxalosuccinate <=> 2-Oxoglutarate + CO2 (R00268, EC 1.1.1.42). Catalysed by isocitrate dehydrogenase: K8B83_13945.
- 2-Oxoglutarate <=> L-Glutamate. L-Glutamate + NADP+ + H2O <=> 2-Oxoglutarate + Ammonia + NADPH + H+ (R00248, EC 1.4.1.13). Catalysed by glutamate synthase (NADPH) large chain: gltB (K8B83_18285); glutamate synthase (NADPH) small chain: K8B83_18290.
- 5-Aminopentanoate <=> 5-Oxopentanoate. 5-Aminopentanoate + 2-Oxoglutarate <=> 5-Oxopentanoate + L-Glutamate (R02274, EC 2.6.1.48). Catalysed by 4-aminobutyrate aminotransferase / (S)-3-amino-2-methylpropionate transaminase / 5-aminovalerate transaminase: gabT (K8B83_18520).
- 5-Oxopentanoate <=> Glutarate. 5-Oxopentanoate + NAD+ + H2O <=> Glutarate + NADH + H+ (R02401, EC 1.2.1.20). Catalysed by succinate-semialdehyde dehydrogenase / glutarate-semialdehyde dehydrogenase: gabD (K8B83_18525).
- Glutaryl-CoA <=> Crotonoyl-CoA. Glutaryl-CoA + Electron-transferring flavoprotein <=> Crotonoyl-CoA + Reduced electron-transferring flavoprotein + CO2 (R02488, EC 1.3.8.6). Catalysed by glutaryl-CoA dehydrogenase: K8B83_13015.
- L-Lysine <=> D-Lysine (R00460, EC 5.1.1.10). Catalysed by amino-acid racemase: K8B83_11955.
- 5-Carboxy-2-pentenoyl-CoA <=> (3S)-3-Hydroxyadipyl-CoA. 5-Carboxy-2-pentenoyl-CoA + H2O <=> (3S)-3-Hydroxyadipyl-CoA (R06942, EC 4.2.1.17). Catalysed by 3-hydroxyacyl-CoA dehydrogenase / enoyl-CoA hydratase / 3-hydroxybutyryl-CoA epimerase: fadJ; 3-hydroxyacyl-CoA dehydrogenase / enoyl-CoA hydratase / 3-hydroxybutyryl-CoA epimerase / enoyl-CoA isomerase: fadB.
- (3S)-3-Hydroxyadipyl-CoA <=> 3-Oxoadipyl-CoA. (3S)-3-Hydroxyadipyl-CoA + NAD+ <=> 3-Oxoadipyl-CoA + NADH + H+ (R06941, EC 1.1.1.35). Catalysed by 3-hydroxyacyl-CoA dehydrogenase / enoyl-CoA hydratase / 3-hydroxybutyryl-CoA epimerase: fadJ; 3-hydroxyacyl-CoA dehydrogenase / enoyl-CoA hydratase / 3-hydroxybutyryl-CoA epimerase / enoyl-CoA isomerase: fadB.
- 3-Oxoadipyl-CoA <=> Succinyl-CoA. Succinyl-CoA + Acetyl-CoA <=> CoA + 3-Oxoadipyl-CoA (R00829, EC 2.3.1.16). Catalysed by acetyl-CoA acyltransferase: K8B83_12560, fadA, fadI.
- Acetate <=> Acetyl-CoA. ATP + Acetate + CoA <=> AMP + Diphosphate + Acetyl-CoA (R00235, EC 6.2.1.1). Catalysed by acetyl-CoA synthetase: acs (K8B83_15475).
- 10-Formyltetrahydrofolate <=> 5,10-Methenyltetrahydrofolate. 5,10-Methenyltetrahydrofolate + H2O <=> 10-Formyltetrahydrofolate + H+ (R01655, EC 3.5.4.9). Catalysed by methylenetetrahydrofolate dehydrogenase (NADP+) / methenyltetrahydrofolate cyclohydrolase: folD (K8B83_16070).
- 5,10-Methenyltetrahydrofolate <=> 5,10-Methylenetetrahydrofolate. 5,10-Methylenetetrahydrofolate + NADP+ <=> 5,10-Methenyltetrahydrofolate + NADPH (R01220, EC 1.5.1.5). Catalysed by methylenetetrahydrofolate dehydrogenase (NADP+) / methenyltetrahydrofolate cyclohydrolase: folD.
- 5,10-Methylenetetrahydrofolate <=> 5-Methyltetrahydrofolate. 5-Methyltetrahydrofolate + NAD+ <=> 5,10-Methylenetetrahydrofolate + NADH + H+ (R07168, EC 1.5.1.54). Catalysed by methylenetetrahydrofolate reductase (NADH): metF (K8B83_05070).
- (2R)-3-Sulfolactate <=> 3-Sulfopyruvate. (2R)-3-Sulfolactate + NAD+ <=> 3-Sulfopyruvate + NADH + H+ (R07136, EC 1.1.1.37). Catalysed by malate dehydrogenase: mdh.
- L-Aspartate <=> 4-Phospho-L-aspartate. ATP + L-Aspartate <=> ADP + 4-Phospho-L-aspartate (R00480, EC 2.7.2.4). Catalysed by aspartate kinase: lysC (K8B83_20590); bifunctional aspartokinase / homoserine dehydrogenase 1: thrA (K8B83_18055); bifunctional aspartokinase / homoserine dehydrogenase 2: K8B83_05055.
- 4-Phospho-L-aspartate <=> L-Aspartate 4-semialdehyde. L-Aspartate 4-semialdehyde + Orthophosphate + NADP+ <=> 4-Phospho-L-aspartate + NADPH + H+ (R02291, EC 1.2.1.11). Catalysed by aspartate-semialdehyde dehydrogenase: K8B83_10160.
- 2-Dehydro-3-deoxy-D-gluconate <=> 2-Dehydro-3-deoxy-6-phospho-D-gluconate. ATP + 2-Dehydro-3-deoxy-D-gluconate <=> ADP + 2-Dehydro-3-deoxy-6-phospho-D-gluconate (R01541, EC 2.7.1.45). Catalysed by 2-dehydro-3-deoxygluconokinase: K8B83_13160.
- S,S-Dimethyl-beta-propiothetin <=> Dimethyl sulfide + Acrylic acid (R02574, EC 4.4.1.3). Catalysed by dimethylpropiothetin dethiomethylase: K8B83_01155.
- 3-Oxopropanoate <=> Acetyl-CoA. 3-Oxopropanoate + CoA + NAD+ <=> Acetyl-CoA + CO2 + NADH + H+ (R00705, EC 1.2.1.18, 1.2.1.27). Catalysed by malonate-semialdehyde dehydrogenase (acetylating) / methylmalonate-semialdehyde dehydrogenase: K8B83_09850, K8B83_18645.
- 3-Oxopropanoate <=> Acetyl-CoA. 3-Oxopropanoate + CoA + NADP+ <=> Acetyl-CoA + CO2 + NADPH + H+ (R00706, EC 1.2.1.18). Catalysed by malonate-semialdehyde dehydrogenase (acetylating) / methylmalonate-semialdehyde dehydrogenase: K8B83_09850, K8B83_18645.
- Oxaloacetate <=> Phosphoenolpyruvate. ATP + Oxaloacetate <=> ADP + Phosphoenolpyruvate + CO2 (R00341, EC 4.1.1.49). Catalysed by phosphoenolpyruvate carboxykinase (ATP): K8B83_02660.
- (S)-Malate <=> Pyruvate + CO2. (S)-Malate + NADP+ <=> Pyruvate + CO2 + NADPH + H+ (R00216, EC 1.1.1.40). Catalysed by malate dehydrogenase (oxaloacetate-decarboxylating)(NADP+): K8B83_04150.
- 3-(Methylthio)propanoyl-CoA <=> 3-(Methylthio)acryloyl-CoA. 3-(Methylthio)propanoyl-CoA + Acceptor <=> 3-(Methylthio)acryloyl-CoA + Reduced acceptor (R11130, EC 1.3.99.41). Catalysed by 3-(methylsulfanyl)propanoyl-CoA dehydrogenase: K8B83_12320, K8B83_12665, K8B83_16980.
- Nitric oxide <=> Nitrous oxide. 2 Nitric oxide + 2 Ferrocytochrome c + 2 H+ <=> Nitrous oxide + 2 Ferricytochrome c + H2O (R00294, EC 1.7.2.5). Catalysed by nitric oxide reductase subunit B: K8B83_06005.
- Glycolate <=> Glyoxylate. Glycolate + NAD+ <=> Glyoxylate + NADH + H+ (R00717, EC 1.1.1.29). Catalysed by glycerate dehydrogenase: K8B83_19015.
- Succinate <=> Fumarate. Succinate + 2 Ferricytochrome c <=> Fumarate + 2 Ferrocytochrome c (R13137, EC 1.3.2.4). Catalysed by fumarate reductase (cytochrome): K8B83_04405.
- Fumarate + Acetoacetate <=> 4-Fumarylacetoacetate. Acetoacetate + Fumarate <=> 4-Fumarylacetoacetate + H2O (R01364, EC 3.7.1.2). Catalysed by fumarylacetoacetate (FAA) hydrolase: K8B83_09820.
- (S)-Malate <=> Glyoxylate. (S)-Malate + CoA <=> Acetyl-CoA + H2O + Glyoxylate (R00472, EC 2.3.3.9). Catalysed by malate synthase: K8B83_06235, aceB (K8B83_08675).
- Pyruvate <=> Phosphoenolpyruvate. ATP + Pyruvate <=> ADP + Phosphoenolpyruvate (R00200, EC 2.7.1.40). Catalysed by pyruvate kinase: pyk (K8B83_11920).

This pathway is Microbial metabolism in diverse environments - Shewanella inventionis.
KEGG pathway sinv01120
Class: Pathway map
